SRR22360817_bin.11 (ParkinsonLab/Chicken_microbiome): pyruvate fermentation to ethanol I
Organism: an organism or community that the file does not name
17 reactions and 1 gene.
The model file names no subsystems; reactions are grouped by the subsystem or pathway that their identifiers have in BiGG, VMH, KEGG or MetaCyc, so a group may be only a fragment of its pathway.

1. Ethanol:NAD+ oxidoreductase (rxn00543_c0), EC 1.1.1.1
   NAD + Ethanol ⇌ H+ + NADH + Acetaldehyde  (cytosol)
   Genes: k141_10437_9161_8016

2. Glycerol:NAD+ oxidoreductase (rxn00763_c0), EC 1.1.1.1
   NAD + Glycerol ⇌ H+ + NADH + D-Glyceraldehyde  (cytosol)
   Genes: k141_10437_9161_8016

3. Retinol:NAD+ oxidoreductase (rxn01530_c0), EC 1.1.1.1
   NAD + Retinol ⇌ H+ + NADH + Retinal  (cytosol)
   Genes: k141_10437_9161_8016

4. Propane-1,3-diol:NAD+ 1-oxidoreductase (rxn01710_c0), EC 1.1.1.1
   H+ + NADH + Propanal ⇌ NAD + Optal  (cytosol)
   Genes: k141_10437_9161_8016

5. Phenylethylalcohol:NAD+ oxidoreductase (rxn01902_c0), EC 1.1.1.1
   NAD + 2-phenylethanol ⇌ H+ + NADH + alpha-Tolualdehyde  (cytosol)
   Genes: k141_10437_9161_8016

6. 4-Hydroxyphenylethanol:NAD+ oxidoreductase (rxn02996_c0), EC 1.1.1.1
   NAD + Tyrosol ⇌ H+ + NADH + 4-Hydroxyphenylacetaldehyde  (cytosol)
   Genes: k141_10437_9161_8016

7. rxn03282 (rxn03282_c0), EC 1.1.1.1
   NAD + 5beta-Cholestane-3alpha,7alpha,26-triol ⇌ H+ + NADH + 3alpha,7alpha-Dihydroxy-5beta-cholestan-26-al  (cytosol)
   Genes: k141_10437_9161_8016

8. 3,4-Dihydroxyphenylethyleneglycol:NAD+ oxidoreductase (rxn03333_c0), EC 1.1.1.1
   NAD + 3,4-Dihydroxyphenylethyleneglycol ⇌ H+ + NADH + 3,4-Dihydroxymandelaldehyde  (cytosol)
   Genes: k141_10437_9161_8016

9. 3-Methylbutanol:NAD(P) oxidoreductase (rxn03955_c0), EC 1.1.1.1
   NAD + Isoamyl alcohol ⇌ H+ + NADH + 3-Methylbutanal  (cytosol)
   Genes: k141_10437_9161_8016

10. 1-hydroxymethylnaphthalene:NAD+ oxidoreductase (rxn04726_c0), EC 1.1.1.1
   NAD + 1-Naphthalenemethanol ⇌ H+ + NADH + 1-Naphthaldehyde  (cytosol)
   Genes: k141_10437_9161_8016

11. (2-naphthyl)methanol:NAD+ oxidoreductase (rxn04736_c0), EC 1.1.1.1
   NAD + (2-Naphthyl)methanol ⇌ H+ + NADH + 2-Naphthaldehyde  (cytosol)
   Genes: k141_10437_9161_8016

12. Trichloroethanol:NAD+ oxidoreductase (rxn04908_c0), EC 1.1.1.1
   H+ + NADH + Chloral hydrate → H2O + NAD + Trichloroethanol  (cytosol)
   Genes: k141_10437_9161_8016

13. alcophosphamide:NAD+ oxidoreductase (rxn11809_c0), EC 1.1.1.1
   H+ + NADH + Aldophosphamide ⇌ NAD + Alcophosphamide  (cytosol)
   Genes: k141_10437_9161_8016

14. 2-phenyl-1,3-propanediol monocarbamate:NAD+ oxidoreductase (rxn11834_c0), EC 1.1.1.1
   NAD + 2-Phenyl-1,3-propanediol monocarbamate ⇌ H+ + NADH + 3-Carbamoyl-2-phenylpropionaldehyde  (cytosol)
   Genes: k141_10437_9161_8016

15. 4-hydroxy-5-phenyltetrahydro-1,3-oxazin-2-one:NAD+ oxidoreductase (rxn11838_c0), EC 1.1.1.1
   NAD + 4-Hydroxy-5-phenyltetrahydro-1,3-oxazin-2-one ⇌ H+ + NADH + 5-Phenyl-1,3-oxazinane-2,4-dione  (cytosol)
   Genes: k141_10437_9161_8016

16. trans-3-Chloro-2-propene-1-ol:NAD+ oxidoreductase (rxn14054_c0), EC 1.1.1.1
   NAD + trans-3-Chloro-2-propene-1-ol ⇌ H+ + NADH + 3-Chloroallyl aldehyde  (cytosol)
   Genes: k141_10437_9161_8016

17. cis-3-Chloro-2-propene-1-ol:NAD+ oxidoreductase (rxn14089_c0), EC 1.1.1.1
   NAD + cis-3-Chloro-2-propene-1-ol ⇌ H+ + NADH + cis-3-Chloroallyl aldehyde  (cytosol)
   Genes: k141_10437_9161_8016